Gut microbiome atlas model msp_0529: Cyanoamino acid metabolism
Organism: [Eubacterium] sp. CAG:581 (metagenomic species pangenome msp_0529)
5 reactions.
The model file names no subsystems; reactions are grouped by the subsystem or pathway that their identifiers have in BiGG, VMH, KEGG or MetaCyc, so a group may be only a fragment of its pathway.

reaction | equation | compartment | EC | gene rule | PMID
gamma-Amino-gamma-cyanobutanoate aminohydrolase | NH3 + L-Glutamate → 2 H2O + H+ + 4-Amino-4-cyanobutanoic acid | cytosol | 3.5.5.1 | - | -
amygdalin beta-glucosidase | H2O + (R)-Amygdalin → D-Glucose + (R)-Prunasin | cytosol | 3.2.1.117 | - | -
(R)-Prunasin beta-D-glucohydrolase | H2O + (R)-Prunasin → D-Glucose + Mandelonitrile | cytosol | 3.2.1.118 | - | -
alpha-Aminopropiononitrile aminohydrolase | NH3 + Alanine → 2 H2O + H+ + alpha-Aminopropiononitrile | cytosol | 3.5.5.1 | - | -
nitrilase | NH3 + L-Alanine → 2 H2O + H+ + alpha-Aminopropiononitrile | cytosol | 3.5.5.1 | - | -